R_gnavus (DriesClose/Validation-PaRMMoSaHN): incomplete reductive TCA cycle
Organism: an organism or community that the file does not name
3 reactions and 3 genes.

1. pyruvate ferredoxin oxidoreductase (rxn05938_c0), EC 1.2.7.1, 1.2.7.2
   H+ + CO2 + Acetyl-CoA + 2 Reducedferredoxin <=> Pyruvate + CoA + 2 Oxidizedferredoxin  (cytosol)

2. PDH2 (rxn10951_c0), EC 1.2.7.1, 1.2.7.2
   2 H+ + Pyruvate + FMN + CoA => CO2 + Acetyl-CoA + FMNH2  (cytosol)

3. 2-oxobutanoate:ferredoxin 2-oxidoreductase (CoA-propionylating) (rxn05940_c0), EC 1.2.7.1, 1.2.7.2
   CoA + 2-Oxobutyrate + 2 Oxidizedferredoxin => H+ + CO2 + Propionyl-CoA + 2 Reducedferredoxin  (cytosol)
   Genes: BPNJPA_01530 or BPNJPA_04975 or BPNJPA_11495

Genes: BPNJPA_01530, BPNJPA_04975, BPNJPA_11495